Reactions with no subsystem in Escherichia coli O6:K15:H31 (strain 536 / UPEC) (part 2 of 7)
Subsystem of Path2Models BMID000000141839, a genome-scale metabolic model of Escherichia coli O6:K15:H31 (strain 536 / UPEC). It holds 970 reactions and 801 genes.

139. MNXR23864_i, EC 1.1.1.100
   H(+) + NADPH + a 3-oxo-hexanoyl-[acp] ⇌ an (R)-3-hydroxyhexanoyl-[acp] + NADP(+)  (intracellular)
   Genes: MetaCyc_GIY5_1092_MONOMER or MetaCyc_GIY5_3082_MONOMER

140. MNXR23865_i, EC 4.2.1.59
   H2O + a trans hex-2-enoyl-[acp] ⇌ an (R)-3-hydroxyhexanoyl-[acp]  (intracellular)

141. L-serine:NADP+ 3-oxidoreductase, EC 1.1.1.276
   2 H(+) + L-3-oxoalaninate + NADPH ⇌ NADP(+) + L-serine  (intracellular)
   Genes: MetaCyc_GIY5_1530_MONOMER

142. MNXR63636_i, EC 1.2.1.76
   H(+) + NADPH + succinyl-CoA ⇌ CoA + 4-oxobutanoate + NADP(+)  (intracellular)
   Genes: MetaCyc_GIY5_1516_MONOMER

143. MNXR22990_i, EC 1.3.1.34
   H(+) + NADPH + a trans-2,trans-4-dienoyl-CoA ⇌ a trans-2-enoyl-CoA + NADP(+)  (intracellular)
   Genes: MetaCyc_GIY5_3194_MONOMER

144. MNXR20333_i, EC 4.2.1.17, 4.2.1.74
   H2O + a trans-2-enoyl-CoA ⇌ a (3S)-3-hydroxyacyl-CoA  (intracellular)
   Genes: MetaCyc_GIY5_4091_MONOMER

145. MNXR20609_i, EC 5.1.2.3
   a (3R)-3-hydroxyacyl-CoA ⇌ a (3S)-3-hydroxyacyl-CoA  (intracellular)
   Genes: MetaCyc_GIY5_4091_MONOMER

146. MNXR61444_i, EC 1.1.1.211, 1.1.1.35
   H(+) + NADH(2-) + 3-oxo-fatty acyl-CoA(4-) ⇌ a (3S)-3-hydroxyacyl-CoA + NAD(+)  (intracellular)
   Genes: MetaCyc_GIY5_2391_MONOMER or MetaCyc_GIY5_4091_MONOMER

147. MNXR61443_i, EC 1.1.1.178
   H(+) + NADH(2-) + 2-methylacetoacetyl-CoA(4-) ⇌ 2-methyl-3-hydroxybutyryl-CoA + NAD(+)  (intracellular)

148. MNXR64201_i, EC 4.2.1.17
   H2O + 2-methylbut-2-enoyl-CoA ⇌ 2-methyl-3-hydroxybutyryl-CoA  (intracellular)

149. NADH:acceptor oxidoreductase, EC 1.6.99.3, 1.6.99.5
   H(+) + NADH(2-) + an oxidized electron acceptor ⇌ AH2 + NAD(+)  (intracellular)
   Genes: MetaCyc_GIY5_2335_MONOMER or MetaCyc_GIY5_2337_MONOMER or MetaCyc_GIY5_1108_MONOMER

150. succinate:acceptor oxidoreductase, EC 1.3.99.1
   AH2 + fumarate(2-) ⇌ succinate(2-) + an oxidized electron acceptor  (intracellular)
   Genes: ECP_0733 or ECP_0734 or ECP_0735 or ECP_0736 or ECP_4397 or ECP_4398 or ECP_4399 or ECP_4400 or MetaCyc_GIY5_4439_MONOMER or MetaCyc_GIY5_4440_MONOMER or MetaCyc_GIY5_739_MONOMER or MetaCyc_GIY5_740_MONOMER or MetaCyc_GIY5_4441_MONOMER or MetaCyc_GIY5_4442_MONOMER

151. MNXR63289_i
   H(+) + 2-acetyllactate + an oxidized electron acceptor ⇌ CO(2) + butane-2,3-dione + AH2  (intracellular)

152. MNXR62003_i, EC 1.1.99.13
   AH2 + 3'-ketolactose ⇌ an oxidized electron acceptor + alpha-lactose  (intracellular)

153. MNXR62000_i
   pyruvate + AH2 ⇌ (S)-lactate + an oxidized electron acceptor  (intracellular)
   Genes: MetaCyc_GIY5_578_MONOMER or MetaCyc_GIY5_3124_MONOMER or MetaCyc_GIY5_4321_MONOMER

154. MNXR62680_i, EC 1.3.99.-
   AH2 + (2E)-3-[(3aS,4S,5R,7aS)-5-hydroxy-7a-methyl-1-oxo-octahydro-1H-inden-4-yl]prop-2-enoyl-CoA ⇌ 5-hydroxy-3-[(3aS,4S,5R,7aS)-7a-methyl-1,5-dioxo-octahydro-1H-inden-4-yl]propanoyl-CoA + an oxidized electron acceptor  (intracellular)

155. MNXR22342_i, EC 1.1.1.145
   H(+) + NADPH + 3-[(3aS,4S,7aS)-7a-methyl-1,5-dioxo-octahydro-1H-inden-4-yl]propanoyl-CoA ⇌ 5-hydroxy-3-[(3aS,4S,5R,7aS)-7a-methyl-1,5-dioxo-octahydro-1H-inden-4-yl]propanoyl-CoA + NADP(+)  (intracellular)

156. S-(hydroxymethyl)glutathione:NADP+ oxidoreductase, EC 1.1.1.284
   H(+) + NADPH + S-formylglutathionate(1-) ⇌ S-(hydroxymethyl)glutathione(1-) + NADP(+)  (intracellular)
   Genes: MetaCyc_GIY5_422_MONOMER

157. MNXR22202_i, EC 1.3.1.34
   NADPH + a trans-2,trans-4-dienoyl-CoA ⇌ NADP(+) + a trans-3-enoyl-CoA  (intracellular)
   Genes: MetaCyc_GIY5_3194_MONOMER

158. MNXR22954_i, EC 1.3.1.34
   H(+) + NADP(+) + a trans-3-enoyl-CoA ⇌ a 2-trans-4-cis-dienoyl-CoA + NADPH  (intracellular)
   Genes: MetaCyc_GIY5_3194_MONOMER

159. MNXR20300_i, EC 1.3.1.34
   H(+) + trans-Δ2, cis-Δ4-decadienoyl-CoA + NADPH ⇌ NADP(+) + trans-dec-2-enoyl-CoA  (intracellular)
   Genes: MetaCyc_GIY5_3194_MONOMER

160. MNXR63112_i, EC 1.3.8.7
   an oxidized electron-transfer flavoprotein + decanoyl-CoA ⇌ a reduced electron-transfer flavoprotein + trans-dec-2-enoyl-CoA  (intracellular)
   Genes: MetaCyc_GIY5_252_MONOMER or MetaCyc_GIY5_1649_MONOMER or MetaCyc_GIY5_1987_MONOMER

161. MNXR20180_i, EC 1.3.8.1
   crotonoyl-CoA(4-) + a reduced electron-transfer flavoprotein ⇌ an oxidized electron-transfer flavoprotein + butanoyl-CoA  (intracellular)

162. MNXR62459_i, EC 1.3.8.7
   an oxidized electron-transfer flavoprotein + a medium-chain 2,3,4-saturated fatty acyl CoA ⇌ a reduced electron-transfer flavoprotein + a medium-chain trans-2,3-dehydroacyl-CoA  (intracellular)
   Genes: MetaCyc_GIY5_252_MONOMER or MetaCyc_GIY5_1649_MONOMER or MetaCyc_GIY5_1987_MONOMER

163. MNXR61857_i, EC 1.3.8.-
   an oxidized electron-transfer flavoprotein + a 2,3,4-saturated fatty acyl CoA ⇌ a reduced electron-transfer flavoprotein + a trans-2-enoyl-CoA  (intracellular)
   Genes: MetaCyc_GIY5_252_MONOMER or MetaCyc_GIY5_1649_MONOMER or MetaCyc_GIY5_1987_MONOMER

164. MNXR36760_i, EC 1.3.8.5
   an oxidized electron-transfer flavoprotein + 2-methylbutanoyl-CoA ⇌ a reduced electron-transfer flavoprotein + 2-methylbut-2-enoyl-CoA  (intracellular)

165. MNXR63858_i, EC 1.3.8.4
   an oxidized electron-transfer flavoprotein + isovaleryl-CoA ⇌ a reduced electron-transfer flavoprotein + 3-methylcrotonyl-CoA  (intracellular)
   Genes: MetaCyc_GIY5_4474_MONOMER

166. MNXR61470_i, EC 1.5.5.1
   a reduced electron-transfer flavoprotein + L-glutamine residue ⇌ an ubiquinol + an oxidized electron-transfer flavoprotein  (intracellular)
   Genes: MetaCyc_GIY5_42_MONOMER or MetaCyc_GIY5_2762_MONOMER

167. MNXR63940_i, EC 1.7.99.4
   nitrite + H2O + L-glutamine residue ⇌ an ubiquinol + nitrate  (intracellular)
   Genes: MetaCyc_GIY5_2257_MONOMER or MetaCyc_GIY5_1281_MONOMER or MetaCyc_GIY5_1282_MONOMER or MetaCyc_GIY5_1283_MONOMER or MetaCyc_GIY5_1284_MONOMER or MetaCyc_GIY5_1475_MONOMER or MetaCyc_GIY5_1476_MONOMER or MetaCyc_GIY5_1477_MONOMER or MetaCyc_GIY5_1478_MONOMER or MetaCyc_GIY5_2259_MONOMER

168. MNXR62587_i, EC 1.10.3.10, 1.10.3.11
   5 H(+) + 2 H2O + 2 L-glutamine residue ⇌ 5 H(+) + 2 an ubiquinol + dioxygen  (intracellular)
   Genes: MetaCyc_GIY5_747_MONOMER or MetaCyc_GIY5_748_MONOMER or MetaCyc_GIY5_989_MONOMER or MetaCyc_GIY5_990_MONOMER

169. MNXR62394_i, EC 1.2.5.1
   H2O + pyruvate + L-glutamine residue ⇌ CO(2) + an ubiquinol + acetate  (intracellular)
   Genes: MetaCyc_GIY5_890_MONOMER

170. MNXR63906_i, EC 1.10.3.-
   4 H(+) + 2 H2O + 2 L-glutamine residue ⇌ 4 H(+) + 2 an ubiquinol + dioxygen  (intracellular)
   Genes: MetaCyc_GIY5_747_MONOMER or MetaCyc_GIY5_748_MONOMER

171. MNXR62271_i, EC 1.1.5.5
   ethanol + L-glutamine residue ⇌ an ubiquinol + acetaldehyde  (intracellular)
   Genes: MetaCyc_GIY5_3116_MONOMER or MetaCyc_GIY5_3720_MONOMER

172. MNXR63907_i, EC 1.10.3.10
   8 H(+) + 2 H2O + 2 L-glutamine residue ⇌ 8 H(+) + 2 an ubiquinol + dioxygen  (intracellular)
   Genes: MetaCyc_GIY5_490_MONOMER or MetaCyc_GIY5_491_MONOMER or MetaCyc_GIY5_492_MONOMER or MetaCyc_GIY5_493_MONOMER

173. MNXR63948_i, EC 1.3.5.2, 1.3.99.11
   (S)-dihydroorotate + L-glutamine residue ⇌ an ubiquinol + orotate  (intracellular)
   Genes: MetaCyc_GIY5_955_MONOMER

174. MNXR61449_i, EC 1.10.2.2
   2 a reduced c-type cytochrome + L-glutamine residue ⇌ an ubiquinol + 2 ferricytochrome c  (intracellular)

175. MNXR63900_i, EC 1.1.5.3
   L-glutamine residue + sn-glycerol 3-phosphate(2-) ⇌ an ubiquinol + glycerone phosphate  (intracellular)

176. erythrulose-1-phosphate formaldehyde-lyase (glycerone-phosphate-forming), EC 4.1.2.2
   formaldehyde + glycerone phosphate ⇌ L-erythrulose 1-phosphate(2-)  (intracellular)
   Genes: MetaCyc_GIY5_2146_MONOMER or MetaCyc_GIY5_3371_MONOMER

177. Phosphoenolpyruvate:glycerone phosphotransferase, EC 2.7.1.121
   pyruvate + glycerone phosphate ⇌ glycerone + phosphoenolpyruvate  (intracellular)
   Genes: MetaCyc_GIY5_1253_MONOMER

178. MNXR37937_i, EC 4.1.2.-
   glycerone + D-glyceraldehyde 3-phosphate ⇌ beta-D-fructofuranose 6-phosphate(2-)  (intracellular)
   Genes: MetaCyc_GIY5_842_MONOMER or MetaCyc_GIY5_4195_MONOMER

179. MNXR37936_i, EC 5.1.3.-
   beta-D-fructofuranose 6-phosphate(2-) ⇌ D-allulose-6-phosphate  (intracellular)
   Genes: MetaCyc_GIY5_4368_MONOMER

180. MNXR24157_i, EC 5.3.1.-
   D-allose-6-phosphate ⇌ D-allulose-6-phosphate  (intracellular)
   Genes: MetaCyc_GIY5_4374_MONOMER

181. MNXR37417_i, EC 2.7.1.4
   H(+) + ADP + beta-D-fructofuranose 6-phosphate(2-) ⇌ keto-D-fructose + ATP  (intracellular)
   Genes: MetaCyc_GIY5_455_MONOMER or MetaCyc_GIY5_2399_MONOMER or MetaCyc_GIY5_2772_MONOMER

182. MNXR20535_i, EC 1.1.1.67
   H(+) + NADH(2-) + keto-D-fructose ⇌ D-mannitol + NAD(+)  (intracellular)
   Genes: MetaCyc_GIY5_3122_MONOMER

183. mannitol:NAD+ 1-oxidoreductase, EC 1.1.1.255
   H(+) + NADH(2-) + D-mannopyranose ⇌ D-mannitol + NAD(+)  (intracellular)
   Genes: MetaCyc_GIY5_3122_MONOMER

184. MNXR62675_i, EC 1.2.1.-
   H(+) + NADH(2-) + propanoyl-CoA ⇌ CoA + NAD(+) + propanal  (intracellular)

185. RXN-13909
   q-10-formyldihydrofolate: C20H19N7O7 + NADH(2-) + H(+) ⇌ 10-formyltetrahydrofolate(2-) + NAD(+)  (intracellular)
   Genes: MetaCyc_GIY5_610_MONOMER

186. MNXR62026_i, EC 2.1.2.9
   (6S)-5,6,7,8-tetrahydrofolate + N-formylmethionyl-tRNA(fMet) ⇌ 10-formyltetrahydrofolate(2-) + L-methionyl-tRNA(fMet)  (intracellular)
   Genes: MetaCyc_GIY5_3405_MONOMER

187. MNXR21503_i
   H(+) + NADH(2-) + 3-dehydrocholate ⇌ isocholate + NAD(+)  (intracellular)

188. galactitol-1-phosphate:NAD+ oxidoreductase, EC 1.1.1.251
   H(+) + NADH(2-) + L-tagatofuranose 6-phosphate(2-) ⇌ galactitol 1-phosphate + NAD(+)  (intracellular)
   Genes: MetaCyc_GIY5_2141_MONOMER

189. MNXR49599_i, EC 1.5.1.36
   H(+) + NADH(2-) + an oxidized flavin ⇌ reduced flavin + NAD(+)  (intracellular)
   Genes: MetaCyc_GIY5_1012_MONOMER

190. MNXR335_i, EC 1.1.1.13
   H(+) + NADH(2-) + L-ribulose ⇌ NAD(+) + L-arabinitol  (intracellular)
   Genes: MetaCyc_GIY5_2_MONOMER or MetaCyc_GIY5_4184_MONOMER

191. Dihydrolipoamide:NAD+ oxidoreductase, EC 1.8.1.4
   H(+) + NADH(2-) + lipoamide ⇌ (R)-dihydrolipoamide + NAD(+)  (intracellular)
   Genes: MetaCyc_GIY5_121_MONOMER

192. MNXR55828_i, EC 2.3.1.12
   (R)-dihydrolipoamide + acetyl-CoA(4-) ⇌ CoA + S-acetyldihydrolipoamide  (intracellular)
   Genes: MetaCyc_GIY5_120_MONOMER

193. MNXR22918_i, EC 1.8.1.4
   H(+) + NADH(2-) + an [apo BCAA dehydrogenase E2 protein] N6-lipoyl-L-lysine ⇌ an [apo BCAA dehydrogenase E2 protein] N6-dihydrolipoyl-L-lysine + NAD(+)  (intracellular)
   Genes: MetaCyc_GIY5_121_MONOMER

194. MNXR24110_i, EC 1.8.1.4
   H(+) + NADH(2-) + a [pyruvate dehydrogenase E2 protein] N6-lipoyl-L-lysine ⇌ a [pyruvate dehydrogenase E2 protein] N6-dihydrolipoyl-L-lysine + NAD(+)  (intracellular)
   Genes: MetaCyc_GIY5_890_MONOMER or MetaCyc_GIY5_121_MONOMER

195. MNXR24111_i, EC 2.3.1.12
   CoA + a [pyruvate dehydrogenase E2 protein] N6-S-acetyldihydrolipoyl-L-lysine ⇌ a [pyruvate dehydrogenase E2 protein] N6-dihydrolipoyl-L-lysine + acetyl-CoA(4-)  (intracellular)
   Genes: MetaCyc_GIY5_890_MONOMER or MetaCyc_GIY5_120_MONOMER

196. MNXR61852_i, EC 6.4.1.2
   H(+) + ADP + phosphate + malonyl-CoA ⇌ acetyl-CoA(4-) + ATP + bicarbonate  (intracellular)
   Genes: MetaCyc_GIY5_191_MONOMER or MetaCyc_GIY5_2367_MONOMER or MetaCyc_GIY5_3364_MONOMER or MetaCyc_GIY5_3365_MONOMER

197. MNXR6776_i, EC 4.1.1.31
   oxaloacetate + phosphate ⇌ bicarbonate + phosphoenolpyruvate  (intracellular)
   Genes: MetaCyc_GIY5_4204_MONOMER

198. R07641, EC 6.3.4.16, 6.3.5.5
   2 H(+) + carbamoyl phosphate(2-) + 2 ADP + phosphate ⇌ NH4(+) + 2 ATP + bicarbonate  (intracellular)
   Genes: MetaCyc_GIY5_30_MONOMER or MetaCyc_GIY5_31_MONOMER

199. MNXR20175_i, EC 6.3.4.14
   H(+) + a carboxylated-biotinylated [BCCP dimer] + ADP + phosphate ⇌ ATP + bicarbonate + a biotinylated [BCCP dimer]  (intracellular)

200. MNXR63875_i, EC 6.4.1.2
   a biotinylated [BCCP dimer] + malonyl-CoA ⇌ a carboxylated-biotinylated [BCCP dimer] + acetyl-CoA(4-)  (intracellular)
   Genes: MetaCyc_GIY5_191_MONOMER or MetaCyc_GIY5_2367_MONOMER or MetaCyc_GIY5_3364_MONOMER or MetaCyc_GIY5_3365_MONOMER

201. MNXR37180_i, EC 2.3.1.79
   CoA + 1-O-acetylmaltose ⇌ acetyl-CoA(4-) + beta-maltose  (intracellular)
   Genes: MetaCyc_GIY5_521_MONOMER

202. MNXR39720_i, EC 3.2.1.20
   H2O + alpha-maltotriose ⇌ beta-maltose + alpha-D-glucose  (intracellular)
   Genes: MetaCyc_GIY5_463_MONOMER

203. MNXR61672_i, EC 3.2.1.1
   starch + H2O ⇌ glucose + beta-maltose  (intracellular)
   Genes: MetaCyc_GIY5_1870_MONOMER or MetaCyc_GIY5_3704_MONOMER

204. MNXR39730_i, EC 2.4.1.25
   beta-D-glucose + alpha-maltotetraose ⇌ alpha-maltotriose + beta-maltose  (intracellular)
   Genes: MetaCyc_GIY5_3532_MONOMER

205. MNXR62566_i, EC 2.4.1.25
   linear maltodextrin + alpha-D-glucose ⇌ linear maltodextrin + beta-maltose  (intracellular)
   Genes: MetaCyc_GIY5_3532_MONOMER

206. 1,4-alpha-D-Glucan:orthophosphate alpha-D-glucosyltransferase, EC 2.4.1.1
   linear maltodextrin + phosphate ⇌ linear maltodextrin + alpha-D-glucose 1-phosphate(2-)  (intracellular)
   Genes: MetaCyc_GIY5_3533_MONOMER or MetaCyc_GIY5_3552_MONOMER

207. MNXR37313_i
   beta-D-glucose 1-phosphate(2-) ⇌ alpha-D-glucose 1-phosphate(2-)  (intracellular)

208. MNXR61973_i, EC 2.4.1.1
   limit dextrin + alpha-D-glucose 1-phosphate(2-) ⇌ glycogen + phosphate  (intracellular)
   Genes: MetaCyc_GIY5_3533_MONOMER or MetaCyc_GIY5_3552_MONOMER

209. MNXR61970_i, EC 2.4.1.18
   alpha-D-glucose ⇌ glycogen  (intracellular)
   Genes: MetaCyc_GIY5_3556_MONOMER

210. MNXR22897_i, EC 2.4.1.18
   glycogen ⇌ a glucosylated glycogenin  (intracellular)

211. MNXR37145_i, EC 2.4.1.1
   alpha-maltotetraose + alpha-D-glucose 1-phosphate(2-) ⇌ glycogen + phosphate  (intracellular)
   Genes: MetaCyc_GIY5_3533_MONOMER or MetaCyc_GIY5_3552_MONOMER

212. MNXR37629_i, EC 2.4.1.1
   a long-linear glucan + phosphate ⇌ a long-linear glucan + alpha-D-glucose 1-phosphate(2-)  (intracellular)
   Genes: MetaCyc_GIY5_3533_MONOMER or MetaCyc_GIY5_3552_MONOMER

213. MNXR22480_i, EC 3.2.1.1
   H2O + a long-linear glucan ⇌ a short glucan  (intracellular)
   Genes: MetaCyc_GIY5_1870_MONOMER or MetaCyc_GIY5_3704_MONOMER

214. MNXR22483_i, EC 2.4.1.25
   a long-linear glucan + alpha-D-glucose ⇌ a short glucan  (intracellular)
   Genes: MetaCyc_GIY5_3532_MONOMER

215. MNXR37560_i, EC 2.4.1.1
   a linear malto-oligosaccharide + phosphate ⇌ a linear malto-oligosaccharide + alpha-D-glucose 1-phosphate(2-)  (intracellular)
   Genes: MetaCyc_GIY5_3533_MONOMER or MetaCyc_GIY5_3552_MONOMER

216. MNXR37839_i, EC 2.4.1.1
   alpha-D-glucose 1-phosphate(2-) ⇌ a debranched limit dextrin + phosphate  (intracellular)
   Genes: MetaCyc_GIY5_3533_MONOMER or MetaCyc_GIY5_3552_MONOMER

217. MNXR63884_i, EC 3.2.1.33
   H2O + limit dextrin ⇌ alpha-maltotetraose + a debranched limit dextrin  (intracellular)
   Genes: MetaCyc_GIY5_3555_MONOMER

218. MNXR19762_i, EC 3.2.1.33
   beta-D-glucose + a debranched limit dextrin ⇌ a limit dextrin with short branches + H2O  (intracellular)

219. MNXR63669_i, EC 2.4.1.25
   limit dextrin ⇌ a limit dextrin with short branches  (intracellular)
   Genes: MetaCyc_GIY5_3532_MONOMER

220. MNXR39737_i, EC 2.4.1.1
   alpha-maltotriose + alpha-D-glucose 1-phosphate(2-) ⇌ alpha-maltotetraose + phosphate  (intracellular)
   Genes: MetaCyc_GIY5_3533_MONOMER or MetaCyc_GIY5_3552_MONOMER

221. MNXR63885_i, EC 2.4.1.1
   phosphate + alpha-D-glucose ⇌ alpha-D-glucose 1-phosphate(2-) + alpha-D-glucose  (intracellular)
   Genes: MetaCyc_GIY5_3533_MONOMER or MetaCyc_GIY5_3552_MONOMER

222. MNXR14493_i, EC 3.2.1.107, 3.2.1.20, 3.2.1.22, 3.2.1.48, 3.2.1.84
   H2O + alpha-maltose ⇌ 2 alpha-D-glucose  (intracellular)
   Genes: MetaCyc_GIY5_463_MONOMER

223. MNXR62020_i, EC 3.2.1.20
   H2O + alpha-D-glucose ⇌ alpha-D-glucose + alpha-D-glucose  (intracellular)
   Genes: MetaCyc_GIY5_463_MONOMER

224. MNXR61869_i, EC 3.2.1.1
   H2O + alpha-D-glucose ⇌ alpha-maltopentaose + alpha-D-glucose  (intracellular)
   Genes: MetaCyc_GIY5_1870_MONOMER or MetaCyc_GIY5_3704_MONOMER

225. MNXR61734_i, EC 3.2.1.1, 3.2.1.98
   H2O + alpha-D-glucose ⇌ alpha-maltohexaose + alpha-D-glucose  (intracellular)
   Genes: MetaCyc_GIY5_1870_MONOMER or MetaCyc_GIY5_3704_MONOMER

226. MNXR13851_i, EC 3.2.1.28
   beta-D-glucose + alpha-D-glucose ⇌ alpha,alpha-trehalose + H2O  (intracellular)
   Genes: MetaCyc_GIY5_1252_MONOMER or MetaCyc_GIY5_3649_MONOMER

227. MNXR63373_i, EC 2.4.1.18
   alpha-D-glucose ⇌ starch  (intracellular)
   Genes: MetaCyc_GIY5_3556_MONOMER

228. MNXR22478_i, EC 3.2.1.1
   starch + H2O ⇌ a large-branched glucan  (intracellular)
   Genes: MetaCyc_GIY5_1870_MONOMER or MetaCyc_GIY5_3704_MONOMER

229. MNXR61972_i, EC 2.4.1.21
   ADP + alpha-D-glucose ⇌ ADP-D-glucose + alpha-D-glucose  (intracellular)
   Genes: MetaCyc_GIY5_3553_MONOMER

230. D-Glucose-1-phosphate phosphohydrolase, EC 3.1.3.10
   H2O + alpha-D-glucose 1-phosphate(2-) ⇌ D-glucopyranose + phosphate  (intracellular)
   Genes: MetaCyc_GIY5_1007_MONOMER

231. MNXR61962_i, EC 5.3.1.5
   D-glucopyranose ⇌ keto-D-fructose  (intracellular)
   Genes: MetaCyc_GIY5_3697_MONOMER

232. MNXR24215_i, EC 3.1.3.-
   H2O + D-fructofuranose 1-phosphate(2-) ⇌ keto-D-fructose + phosphate  (intracellular)
   Genes: MetaCyc_GIY5_2672_MONOMER

233. MNXR61950_i, EC 2.7.1.69
   H2O + a [protein]-L-histidine + D-fructofuranose 1-phosphate(2-) ⇌ keto-D-fructose + 3'-phospho-L-histidine  (intracellular)
   Genes: MetaCyc_GIY5_135_MONOMER or MetaCyc_GIY5_695_MONOMER or MetaCyc_GIY5_1100_MONOMER or MetaCyc_GIY5_1572_MONOMER or MetaCyc_GIY5_1689_MONOMER or MetaCyc_GIY5_1691_MONOMER or MetaCyc_GIY5_1767_MONOMER or MetaCyc_GIY5_1769_MONOMER or MetaCyc_GIY5_2142_MONOMER or MetaCyc_GIY5_2143_MONOMER or MetaCyc_GIY5_2144_MONOMER or MetaCyc_GIY5_2219_MONOMER or MetaCyc_GIY5_2221_MONOMER or MetaCyc_GIY5_2424_MONOMER or MetaCyc_GIY5_2425_MONOMER or MetaCyc_GIY5_2455_MONOMER or MetaCyc_GIY5_2465_MONOMER or MetaCyc_GIY5_2684_MONOMER or MetaCyc_GIY5_2685_MONOMER or MetaCyc_GIY5_2686_MONOMER or MetaCyc_GIY5_2774_MONOMER or MetaCyc_GIY5_2948_MONOMER or MetaCyc_GIY5_2949_MONOMER or MetaCyc_GIY5_3245_MONOMER or MetaCyc_GIY5_3252_MONOMER or MetaCyc_GIY5_3316_MONOMER or MetaCyc_GIY5_3726_MONOMER or MetaCyc_GIY5_3950_MONOMER or MetaCyc_GIY5_4198_MONOMER or MetaCyc_GIY5_4201_MONOMER or MetaCyc_GIY5_4277_MONOMER or MetaCyc_GIY5_4278_MONOMER or MetaCyc_GIY5_4481_MONOMER or MetaCyc_GIY5_4482_MONOMER or MetaCyc_GIY5_4531_MONOMER

234. MNXR61613_i, EC 2.7.3.9
   pyruvate + 3'-phospho-L-histidine ⇌ a [protein]-L-histidine + phosphoenolpyruvate  (intracellular)
   Genes: MetaCyc_GIY5_2421_MONOMER or MetaCyc_GIY5_2454_MONOMER or MetaCyc_GIY5_2863_MONOMER or MetaCyc_GIY5_4196_MONOMER

235. MNXR19579_i, EC 2.7.13.3
   H(+) + a protein N-phospho-L-histidine + ADP ⇌ ATP + a [protein]-L-histidine  (intracellular)
   Genes: MetaCyc_GIY5_460_MONOMER or MetaCyc_GIY5_997_MONOMER or MetaCyc_GIY5_1838_MONOMER or MetaCyc_GIY5_2274_MONOMER or MetaCyc_GIY5_2789_MONOMER or MetaCyc_GIY5_3903_MONOMER or MetaCyc_GIY5_4115_MONOMER or MetaCyc_GIY5_4409_MONOMER

236. MNXR62005_i, EC 2.7.1.69
   3'-phospho-L-histidine + alpha-lactose ⇌ lactose 6-phosphate + a [protein]-L-histidine  (intracellular)
   Genes: MetaCyc_GIY5_135_MONOMER or MetaCyc_GIY5_695_MONOMER or MetaCyc_GIY5_1100_MONOMER or MetaCyc_GIY5_1572_MONOMER or MetaCyc_GIY5_1689_MONOMER or MetaCyc_GIY5_1691_MONOMER or MetaCyc_GIY5_1767_MONOMER or MetaCyc_GIY5_1769_MONOMER or MetaCyc_GIY5_2142_MONOMER or MetaCyc_GIY5_2143_MONOMER or MetaCyc_GIY5_2144_MONOMER or MetaCyc_GIY5_2219_MONOMER or MetaCyc_GIY5_2221_MONOMER or MetaCyc_GIY5_2424_MONOMER or MetaCyc_GIY5_2425_MONOMER or MetaCyc_GIY5_2455_MONOMER or MetaCyc_GIY5_2465_MONOMER or MetaCyc_GIY5_2684_MONOMER or MetaCyc_GIY5_2685_MONOMER or MetaCyc_GIY5_2686_MONOMER or MetaCyc_GIY5_2774_MONOMER or MetaCyc_GIY5_2948_MONOMER or MetaCyc_GIY5_2949_MONOMER or MetaCyc_GIY5_3245_MONOMER or MetaCyc_GIY5_3252_MONOMER or MetaCyc_GIY5_3316_MONOMER or MetaCyc_GIY5_3726_MONOMER or MetaCyc_GIY5_3950_MONOMER or MetaCyc_GIY5_4198_MONOMER or MetaCyc_GIY5_4201_MONOMER or MetaCyc_GIY5_4277_MONOMER or MetaCyc_GIY5_4278_MONOMER or MetaCyc_GIY5_4481_MONOMER or MetaCyc_GIY5_4482_MONOMER or MetaCyc_GIY5_4531_MONOMER

237. MNXR61610_i, EC 2.7.1.69
   sucrose + 3'-phospho-L-histidine ⇌ a [protein]-L-histidine + sugar phosphate  (intracellular)
   Genes: MetaCyc_GIY5_135_MONOMER or MetaCyc_GIY5_695_MONOMER or MetaCyc_GIY5_1100_MONOMER or MetaCyc_GIY5_1572_MONOMER or MetaCyc_GIY5_1689_MONOMER or MetaCyc_GIY5_1691_MONOMER or MetaCyc_GIY5_1767_MONOMER or MetaCyc_GIY5_1769_MONOMER or MetaCyc_GIY5_2142_MONOMER or MetaCyc_GIY5_2143_MONOMER or MetaCyc_GIY5_2144_MONOMER or MetaCyc_GIY5_2219_MONOMER or MetaCyc_GIY5_2221_MONOMER or MetaCyc_GIY5_2424_MONOMER or MetaCyc_GIY5_2425_MONOMER or MetaCyc_GIY5_2455_MONOMER or MetaCyc_GIY5_2465_MONOMER or MetaCyc_GIY5_2684_MONOMER or MetaCyc_GIY5_2685_MONOMER or MetaCyc_GIY5_2686_MONOMER or MetaCyc_GIY5_2774_MONOMER or MetaCyc_GIY5_2948_MONOMER or MetaCyc_GIY5_2949_MONOMER or MetaCyc_GIY5_3245_MONOMER or MetaCyc_GIY5_3252_MONOMER or MetaCyc_GIY5_3316_MONOMER or MetaCyc_GIY5_3726_MONOMER or MetaCyc_GIY5_3950_MONOMER or MetaCyc_GIY5_4198_MONOMER or MetaCyc_GIY5_4201_MONOMER or MetaCyc_GIY5_4277_MONOMER or MetaCyc_GIY5_4278_MONOMER or MetaCyc_GIY5_4481_MONOMER or MetaCyc_GIY5_4482_MONOMER or MetaCyc_GIY5_4531_MONOMER

238. Sugar-phosphate phosphohydrolase, EC 3.1.3.23
   H2O + sugar phosphate ⇌ sucrose + phosphate  (intracellular)
   Genes: MetaCyc_GIY5_3927_MONOMER or MetaCyc_GIY5_4052_MONOMER

239. MNXR62592_i, EC 2.4.1.25
   alpha-maltotriose + glucan ⇌ D-glucopyranose + glucan  (intracellular)
   Genes: MetaCyc_GIY5_3532_MONOMER

240. MNXR20673_i, EC 1.2.99.-
   H(+) + CoA + pyruvate + an oxidized flavodoxin ⇌ CO(2) + acetyl-CoA(4-) + a reduced flavodoxin  (intracellular)
   Genes: MetaCyc_GIY5_1412_MONOMER

241. MNXR20356_i, EC 1.18.1.2
   H(+) + an oxidized flavodoxin + NADPH ⇌ a reduced flavodoxin + NADP(+)  (intracellular)
   Genes: MetaCyc_GIY5_4168_MONOMER

242. MNXR24365_i
   H2O + dATP + an oxidized flavodoxin ⇌ ATP + a reduced flavodoxin  (intracellular)

243. RXN-13837
   7-oxoheptanoyl-[acyl-carrier-protein]: + an oxidized flavodoxin + H2O ⇌ a pimelyl-[acp] + a reduced flavodoxin + H(+)  (intracellular)

244. MNXR21513_i, EC 3.1.1.85
   H(+) + a pimelyl-[acp] + methanol ⇌ a pimelyl-[acp] methyl ester + H2O  (intracellular)

245. MNXR21512_i, EC 1.3.1.10
   H(+) + an enoylpimelyl-[acp] methyl ester + NADPH ⇌ a pimelyl-[acp] methyl ester + NADP(+)  (intracellular)
   Genes: MetaCyc_GIY5_1351_MONOMER

246. MNXR62095_i, EC 1.1.1.-
   H(+) + NADPH + L-sorbose 1-phosphate ⇌ NADP(+) + D-sorbitol-6-phosphate  (intracellular)
   Genes: MetaCyc_GIY5_4274_MONOMER

247. 2-dehydro-D-gluconate:NADP+ 2-oxidoreductase, EC 1.1.1.274
   H(+) + NADPH + 2,5-didehydro-D-gluconate ⇌ NADP(+) + 2-dehydro-D-gluconate  (intracellular)
   Genes: MetaCyc_GIY5_214_MONOMER or MetaCyc_GIY5_3117_MONOMER

248. Ferredoxin:NADP+ oxidoreductase, EC 1.18.1.2
   H(+) + 2 reduced ferredoxin + NADP(+) ⇌ 2 oxidized ferredoxin + NADPH  (intracellular)
   Genes: MetaCyc_GIY5_4168_MONOMER

249. MNXR61480_i, EC 1.2.7.3
   CO(2) + 2 reduced ferredoxin + succinyl-CoA ⇌ CoA + 2 oxidized ferredoxin + 2-oxoglutarate  (intracellular)

250. MNXR19607_i, EC 1.2.4.2
   2 H(+) + a [2-oxoglutarate dehydrogenase E2 protein] N6-lipoyl-L-lysine + 2-oxoglutarate ⇌ a [2-oxoglutarate dehydrogenase E2 protein] N6-S-succinyldihydrolipoyl-L-lysine + CO(2)  (intracellular)
   Genes: MetaCyc_GIY5_741_MONOMER or MetaCyc_GIY5_4315_MONOMER

251. MNXR63852_i, EC 2.3.1.61
   H(+) + a [2-oxoglutarate dehydrogenase E2 protein] N6-dihydrolipoyl-L-lysine + succinyl-CoA ⇌ CoA + a [2-oxoglutarate dehydrogenase E2 protein] N6-S-succinyldihydrolipoyl-L-lysine  (intracellular)
   Genes: MetaCyc_GIY5_742_MONOMER or MetaCyc_GIY5_4316_MONOMER

252. MNXR37316_i, EC 2.3.1.41
   a 3-oxo-cis-Δ9-hexadecenoyl-[acp] + CO(2) + holo-[acyl-carrier protein] ⇌ a cis-Δ7-tetradecenoyl-[acp] + a malonyl-[acp]  (intracellular)
   Genes: MetaCyc_GIY5_1090_MONOMER or MetaCyc_GIY5_1094_MONOMER or MetaCyc_GIY5_2374_MONOMER

253. MNXR20967_i, EC 1.3.1.10
   H(+) + a trans-Δ3-cis-Δ7-tetradecenoyl-[acp] + NADPH ⇌ a cis-Δ7-tetradecenoyl-[acp] + NADP(+)  (intracellular)
   Genes: MetaCyc_GIY5_1351_MONOMER

254. MNXR61626_i, EC 1.1.1.157
   H(+) + NADPH + acetoacetyl-CoA ⇌ (S)-3-hydroxybutanoyl-CoA(4-) + NADP(+)  (intracellular)
   Genes: MetaCyc_GIY5_1989_MONOMER

255. MNXR62429_i, EC 1.1.1.35
   H(+) + NADH(2-) + acetoacetyl-CoA ⇌ (S)-3-hydroxybutanoyl-CoA(4-) + NAD(+)  (intracellular)
   Genes: MetaCyc_GIY5_2391_MONOMER or MetaCyc_GIY5_4091_MONOMER

256. MNXR22917_i, EC 1.8.1.4
   H(+) + NADH(2-) + a [2-oxoglutarate dehydrogenase E2 protein] N6-lipoyl-L-lysine ⇌ a [2-oxoglutarate dehydrogenase E2 protein] N6-dihydrolipoyl-L-lysine + NAD(+)  (intracellular)
   Genes: MetaCyc_GIY5_121_MONOMER

257. MNXR61473_i, EC 1.8.1.4
   H(+) + NADH(2-) + a [lipoyl-carrier protein] N6-lipoyl-L-lysine ⇌ a [lipoyl-carrier protein] N6-dihydrolipoyl-L-lysine + NAD(+)  (intracellular)
   Genes: MetaCyc_GIY5_121_MONOMER

258. MNXR23378_i, EC 1.8.1.4
   H(+) + NADH(2-) + a [glycine-cleavage complex H protein] N6-lipoyl-L-lysine ⇌ a [glycine-cleavage complex H protein] N6-dihydrolipoyl-L-lysine + NAD(+)  (intracellular)

259. MNXR20390_i, EC 2.1.2.10
   a [glycine-cleavage complex H protein] N6-aminomethyldihydrolipoyl-L-lysine + (6S)-5,6,7,8-tetrahydrofolate ⇌ a [glycine-cleavage complex H protein] N6-dihydrolipoyl-L-lysine + NH4(+) + (6R)-5,10-methylenetetrahydrofolate  (intracellular)
   Genes: MetaCyc_GIY5_2920_MONOMER

260. R09093
   (6R)-5,10-methylenetetrahydrofolate + H2O ⇌ formaldehyde + (6S)-5,6,7,8-tetrahydrofolate  (intracellular)

261. methanol:hydrogen-peroxide oxidoreductase, EC 1.11.1.21, 1.11.1.6, 1.11.1.7
   2 H2O + formaldehyde ⇌ methanol + hydrogen peroxide  (intracellular)
   Genes: ECP_1678 or ECP_4156

262. MNXR21002_i, EC 3.1.1.1
   H(+) + methanol + indole-3-acetate ⇌ methyl indole-3-acetate + H2O  (intracellular)
   Genes: MetaCyc_GIY5_3528_MONOMER

263. MNXR62022_i, EC 3.1.1.61
   methanol + peptidyl-glutamate ⇌ a protein-L-glutamate--O5-methyl-ester + H2O  (intracellular)
   Genes: MetaCyc_GIY5_1834_MONOMER

264. MNXR61903_i, EC 2.1.1.80
   S-adenosyl-L-methionine + peptidyl-glutamate ⇌ a protein-L-glutamate--O5-methyl-ester + S-adenosyl-L-homocysteine  (intracellular)
   Genes: MetaCyc_GIY5_1835_MONOMER

265. MNXR5286_i, EC 2.1.1.107
   H(+) + 2 S-adenosyl-L-homocysteine + precorrin-2(7-) ⇌ 2 S-adenosyl-L-methionine + uroporphyrinogen III(8-)  (intracellular)
   Genes: MetaCyc_GIY5_4027_MONOMER